One subsystem of ecModel_batch (SysBioChalmers/EnzymeConstrained_humanModels), a genome-scale metabolic model of Homo sapiens: 21240 reactions and 2308 genes (part 86 of 103).
The model file names no subsystems; reactions are grouped by the subsystem or pathway that their identifiers have in BiGG, VMH, KEGG or MetaCyc, so a group may be only a fragment of its pathway.

reaction | equation | compartment | EC | gene rule | PMID
(reversible) (No2) | 0.00957854 prot_Q96GR2 [extracellular] + pmet_HMR_0345_REV [cytosol] => AMP [cytosol] + hexacosenoyl-CoA [cytosol] + PPi [cytosol] | several | - | ACSBG1 | -
(reversible) (No3) | 0.00957854 prot_O95573 [extracellular] + pmet_HMR_0345_REV [cytosol] => AMP [cytosol] + hexacosenoyl-CoA [cytosol] + PPi [cytosol] | several | - | ACSL3 | -
(reversible) (No4) | 0.00957854 prot_Q5FVE4 [extracellular] + pmet_HMR_0345_REV [cytosol] => AMP [cytosol] + hexacosenoyl-CoA [cytosol] + PPi [cytosol] | several | - | ACSBG2 | -
(reversible) (No5) | 0.00957854 prot_O14975 [extracellular] + pmet_HMR_0345_REV [cytosol] => AMP [cytosol] + hexacosenoyl-CoA [cytosol] + PPi [cytosol] | several | - | SLC27A2 | -
(reversible) (No6) | 0.00957854 prot_P33121 [extracellular] + pmet_HMR_0345_REV [cytosol] => AMP [cytosol] + hexacosenoyl-CoA [cytosol] + PPi [cytosol] | several | - | ACSL1 | -
(reversible) (No7) | 0.00957854 prot_Q9UKU0 [extracellular] + pmet_HMR_0345_REV [cytosol] => AMP [cytosol] + hexacosenoyl-CoA [cytosol] + PPi [cytosol] | several | - | ACSL6 | -
(reversible) (No8) | 0.00957854 prot_Q9ULC5 [extracellular] + pmet_HMR_0345_REV [cytosol] => AMP [cytosol] + hexacosenoyl-CoA [cytosol] + PPi [cytosol] | several | - | ACSL5 | -
(reversible) (No1) | 0.00957854 prot_O60488 [extracellular] + pmet_HMR_0349_REV [cytosol] => AMP [cytosol] + linolenoyl-CoA [cytosol] + PPi [cytosol] | several | - | ACSL4 | -
(reversible) (No2) | 0.00957854 prot_Q96GR2 [extracellular] + pmet_HMR_0349_REV [cytosol] => AMP [cytosol] + linolenoyl-CoA [cytosol] + PPi [cytosol] | several | - | ACSBG1 | -
(reversible) (No3) | 0.00957854 prot_O95573 [extracellular] + pmet_HMR_0349_REV [cytosol] => AMP [cytosol] + linolenoyl-CoA [cytosol] + PPi [cytosol] | several | - | ACSL3 | -
(reversible) (No4) | 0.00957854 prot_Q5FVE4 [extracellular] + pmet_HMR_0349_REV [cytosol] => AMP [cytosol] + linolenoyl-CoA [cytosol] + PPi [cytosol] | several | - | ACSBG2 | -
(reversible) (No5) | 0.00957854 prot_O14975 [extracellular] + pmet_HMR_0349_REV [cytosol] => AMP [cytosol] + linolenoyl-CoA [cytosol] + PPi [cytosol] | several | - | SLC27A2 | -
(reversible) (No6) | 0.00957854 prot_P33121 [extracellular] + pmet_HMR_0349_REV [cytosol] => AMP [cytosol] + linolenoyl-CoA [cytosol] + PPi [cytosol] | several | - | ACSL1 | -
(reversible) (No7) | 0.00957854 prot_Q9UKU0 [extracellular] + pmet_HMR_0349_REV [cytosol] => AMP [cytosol] + linolenoyl-CoA [cytosol] + PPi [cytosol] | several | - | ACSL6 | -
(reversible) (No8) | 0.00957854 prot_Q9ULC5 [extracellular] + pmet_HMR_0349_REV [cytosol] => AMP [cytosol] + linolenoyl-CoA [cytosol] + PPi [cytosol] | several | - | ACSL5 | -
(reversible) (No1) | 0.00957854 prot_O60488 [extracellular] + pmet_HMR_0353_REV [cytosol] => (6Z,9Z,12Z,15Z)-octadecatetraenoyl-CoA [cytosol] + AMP [cytosol] + PPi [cytosol] | several | - | ACSL4 | -
(reversible) (No2) | 0.00957854 prot_Q96GR2 [extracellular] + pmet_HMR_0353_REV [cytosol] => (6Z,9Z,12Z,15Z)-octadecatetraenoyl-CoA [cytosol] + AMP [cytosol] + PPi [cytosol] | several | - | ACSBG1 | -
(reversible) (No3) | 0.00957854 prot_O95573 [extracellular] + pmet_HMR_0353_REV [cytosol] => (6Z,9Z,12Z,15Z)-octadecatetraenoyl-CoA [cytosol] + AMP [cytosol] + PPi [cytosol] | several | - | ACSL3 | -
(reversible) (No4) | 0.00957854 prot_Q5FVE4 [extracellular] + pmet_HMR_0353_REV [cytosol] => (6Z,9Z,12Z,15Z)-octadecatetraenoyl-CoA [cytosol] + AMP [cytosol] + PPi [cytosol] | several | - | ACSBG2 | -
(reversible) (No5) | 0.00957854 prot_O14975 [extracellular] + pmet_HMR_0353_REV [cytosol] => (6Z,9Z,12Z,15Z)-octadecatetraenoyl-CoA [cytosol] + AMP [cytosol] + PPi [cytosol] | several | - | SLC27A2 | -
(reversible) (No6) | 0.00957854 prot_P33121 [extracellular] + pmet_HMR_0353_REV [cytosol] => (6Z,9Z,12Z,15Z)-octadecatetraenoyl-CoA [cytosol] + AMP [cytosol] + PPi [cytosol] | several | - | ACSL1 | -
(reversible) (No7) | 0.00957854 prot_Q9UKU0 [extracellular] + pmet_HMR_0353_REV [cytosol] => (6Z,9Z,12Z,15Z)-octadecatetraenoyl-CoA [cytosol] + AMP [cytosol] + PPi [cytosol] | several | - | ACSL6 | -
(reversible) (No8) | 0.00957854 prot_Q9ULC5 [extracellular] + pmet_HMR_0353_REV [cytosol] => (6Z,9Z,12Z,15Z)-octadecatetraenoyl-CoA [cytosol] + AMP [cytosol] + PPi [cytosol] | several | - | ACSL5 | -
(reversible) (No1) | 0.00957854 prot_O60488 [extracellular] + pmet_HMR_0357_REV [cytosol] => (8Z,11Z,14Z,17Z)-eicosatetraenoyl-CoA [cytosol] + AMP [cytosol] + PPi [cytosol] | several | - | ACSL4 | -
(reversible) (No2) | 0.00957854 prot_Q96GR2 [extracellular] + pmet_HMR_0357_REV [cytosol] => (8Z,11Z,14Z,17Z)-eicosatetraenoyl-CoA [cytosol] + AMP [cytosol] + PPi [cytosol] | several | - | ACSBG1 | -
(reversible) (No3) | 0.00957854 prot_O95573 [extracellular] + pmet_HMR_0357_REV [cytosol] => (8Z,11Z,14Z,17Z)-eicosatetraenoyl-CoA [cytosol] + AMP [cytosol] + PPi [cytosol] | several | - | ACSL3 | -
(reversible) (No4) | 0.00957854 prot_Q5FVE4 [extracellular] + pmet_HMR_0357_REV [cytosol] => (8Z,11Z,14Z,17Z)-eicosatetraenoyl-CoA [cytosol] + AMP [cytosol] + PPi [cytosol] | several | - | ACSBG2 | -
(reversible) (No5) | 0.00957854 prot_O14975 [extracellular] + pmet_HMR_0357_REV [cytosol] => (8Z,11Z,14Z,17Z)-eicosatetraenoyl-CoA [cytosol] + AMP [cytosol] + PPi [cytosol] | several | - | SLC27A2 | -
(reversible) (No6) | 0.00957854 prot_P33121 [extracellular] + pmet_HMR_0357_REV [cytosol] => (8Z,11Z,14Z,17Z)-eicosatetraenoyl-CoA [cytosol] + AMP [cytosol] + PPi [cytosol] | several | - | ACSL1 | -
(reversible) (No7) | 0.00957854 prot_Q9UKU0 [extracellular] + pmet_HMR_0357_REV [cytosol] => (8Z,11Z,14Z,17Z)-eicosatetraenoyl-CoA [cytosol] + AMP [cytosol] + PPi [cytosol] | several | - | ACSL6 | -
(reversible) (No8) | 0.00957854 prot_Q9ULC5 [extracellular] + pmet_HMR_0357_REV [cytosol] => (8Z,11Z,14Z,17Z)-eicosatetraenoyl-CoA [cytosol] + AMP [cytosol] + PPi [cytosol] | several | - | ACSL5 | -
(reversible) (No1) | 0.00957854 prot_O60488 [extracellular] + pmet_HMR_0361_REV [cytosol] => (5Z,8Z,11Z,14Z,17Z)-eicosapentaenoyl-CoA [cytosol] + AMP [cytosol] + PPi [cytosol] | several | - | ACSL4 | -
(reversible) (No2) | 0.00957854 prot_Q96GR2 [extracellular] + pmet_HMR_0361_REV [cytosol] => (5Z,8Z,11Z,14Z,17Z)-eicosapentaenoyl-CoA [cytosol] + AMP [cytosol] + PPi [cytosol] | several | - | ACSBG1 | -
(reversible) (No3) | 0.00957854 prot_O95573 [extracellular] + pmet_HMR_0361_REV [cytosol] => (5Z,8Z,11Z,14Z,17Z)-eicosapentaenoyl-CoA [cytosol] + AMP [cytosol] + PPi [cytosol] | several | - | ACSL3 | -
(reversible) (No4) | 0.00957854 prot_Q5FVE4 [extracellular] + pmet_HMR_0361_REV [cytosol] => (5Z,8Z,11Z,14Z,17Z)-eicosapentaenoyl-CoA [cytosol] + AMP [cytosol] + PPi [cytosol] | several | - | ACSBG2 | -
(reversible) (No5) | 0.00957854 prot_O14975 [extracellular] + pmet_HMR_0361_REV [cytosol] => (5Z,8Z,11Z,14Z,17Z)-eicosapentaenoyl-CoA [cytosol] + AMP [cytosol] + PPi [cytosol] | several | - | SLC27A2 | -
(reversible) (No6) | 0.00957854 prot_P33121 [extracellular] + pmet_HMR_0361_REV [cytosol] => (5Z,8Z,11Z,14Z,17Z)-eicosapentaenoyl-CoA [cytosol] + AMP [cytosol] + PPi [cytosol] | several | - | ACSL1 | -
(reversible) (No7) | 0.00957854 prot_Q9UKU0 [extracellular] + pmet_HMR_0361_REV [cytosol] => (5Z,8Z,11Z,14Z,17Z)-eicosapentaenoyl-CoA [cytosol] + AMP [cytosol] + PPi [cytosol] | several | - | ACSL6 | -
(reversible) (No8) | 0.00957854 prot_Q9ULC5 [extracellular] + pmet_HMR_0361_REV [cytosol] => (5Z,8Z,11Z,14Z,17Z)-eicosapentaenoyl-CoA [cytosol] + AMP [cytosol] + PPi [cytosol] | several | - | ACSL5 | -
(reversible) (No1) | 0.00957854 prot_O60488 [extracellular] + pmet_HMR_0365_REV [cytosol] => (7Z,10Z,13Z,16Z,19Z)-docosapentaenoyl-CoA [cytosol] + AMP [cytosol] + PPi [cytosol] | several | - | ACSL4 | -
(reversible) (No2) | 0.00957854 prot_Q96GR2 [extracellular] + pmet_HMR_0365_REV [cytosol] => (7Z,10Z,13Z,16Z,19Z)-docosapentaenoyl-CoA [cytosol] + AMP [cytosol] + PPi [cytosol] | several | - | ACSBG1 | -
(reversible) (No3) | 0.00957854 prot_O95573 [extracellular] + pmet_HMR_0365_REV [cytosol] => (7Z,10Z,13Z,16Z,19Z)-docosapentaenoyl-CoA [cytosol] + AMP [cytosol] + PPi [cytosol] | several | - | ACSL3 | -
(reversible) (No4) | 0.00957854 prot_Q5FVE4 [extracellular] + pmet_HMR_0365_REV [cytosol] => (7Z,10Z,13Z,16Z,19Z)-docosapentaenoyl-CoA [cytosol] + AMP [cytosol] + PPi [cytosol] | several | - | ACSBG2 | -
(reversible) (No5) | 0.00957854 prot_O14975 [extracellular] + pmet_HMR_0365_REV [cytosol] => (7Z,10Z,13Z,16Z,19Z)-docosapentaenoyl-CoA [cytosol] + AMP [cytosol] + PPi [cytosol] | several | - | SLC27A2 | -
(reversible) (No6) | 0.00957854 prot_P33121 [extracellular] + pmet_HMR_0365_REV [cytosol] => (7Z,10Z,13Z,16Z,19Z)-docosapentaenoyl-CoA [cytosol] + AMP [cytosol] + PPi [cytosol] | several | - | ACSL1 | -
(reversible) (No7) | 0.00957854 prot_Q9UKU0 [extracellular] + pmet_HMR_0365_REV [cytosol] => (7Z,10Z,13Z,16Z,19Z)-docosapentaenoyl-CoA [cytosol] + AMP [cytosol] + PPi [cytosol] | several | - | ACSL6 | -
(reversible) (No8) | 0.00957854 prot_Q9ULC5 [extracellular] + pmet_HMR_0365_REV [cytosol] => (7Z,10Z,13Z,16Z,19Z)-docosapentaenoyl-CoA [cytosol] + AMP [cytosol] + PPi [cytosol] | several | - | ACSL5 | -
(reversible) (No1) | 0.000231481 prot_O60488 [extracellular] + pmet_HMR_0369_REV [cytosol] => (9Z,12Z,15Z,18Z,21Z)-TPA [cytosol] + ATP [cytosol] + CoA [cytosol] | several | - | ACSL4 | -
(reversible) (No2) | 0.000231481 prot_Q96GR2 [extracellular] + pmet_HMR_0369_REV [cytosol] => (9Z,12Z,15Z,18Z,21Z)-TPA [cytosol] + ATP [cytosol] + CoA [cytosol] | several | - | ACSBG1 | -
(reversible) (No3) | 0.000231481 prot_O95573 [extracellular] + pmet_HMR_0369_REV [cytosol] => (9Z,12Z,15Z,18Z,21Z)-TPA [cytosol] + ATP [cytosol] + CoA [cytosol] | several | - | ACSL3 | -
(reversible) (No4) | 0.000231481 prot_Q5FVE4 [extracellular] + pmet_HMR_0369_REV [cytosol] => (9Z,12Z,15Z,18Z,21Z)-TPA [cytosol] + ATP [cytosol] + CoA [cytosol] | several | - | ACSBG2 | -
(reversible) (No5) | 0.000231481 prot_O14975 [extracellular] + pmet_HMR_0369_REV [cytosol] => (9Z,12Z,15Z,18Z,21Z)-TPA [cytosol] + ATP [cytosol] + CoA [cytosol] | several | - | SLC27A2 | -
(reversible) (No6) | 0.000231481 prot_P33121 [extracellular] + pmet_HMR_0369_REV [cytosol] => (9Z,12Z,15Z,18Z,21Z)-TPA [cytosol] + ATP [cytosol] + CoA [cytosol] | several | - | ACSL1 | -
(reversible) (No7) | 0.000231481 prot_Q9UKU0 [extracellular] + pmet_HMR_0369_REV [cytosol] => (9Z,12Z,15Z,18Z,21Z)-TPA [cytosol] + ATP [cytosol] + CoA [cytosol] | several | - | ACSL6 | -
(reversible) (No8) | 0.000231481 prot_Q9ULC5 [extracellular] + pmet_HMR_0369_REV [cytosol] => (9Z,12Z,15Z,18Z,21Z)-TPA [cytosol] + ATP [cytosol] + CoA [cytosol] | several | - | ACSL5 | -
(reversible) (No1) | 0.000231481 prot_O60488 [extracellular] + pmet_HMR_0373_REV [cytosol] => (6Z,9Z,12Z,15Z,18Z,21Z)-THA [cytosol] + ATP [cytosol] + CoA [cytosol] | several | - | ACSL4 | -
(reversible) (No2) | 0.000231481 prot_Q96GR2 [extracellular] + pmet_HMR_0373_REV [cytosol] => (6Z,9Z,12Z,15Z,18Z,21Z)-THA [cytosol] + ATP [cytosol] + CoA [cytosol] | several | - | ACSBG1 | -
(reversible) (No3) | 0.000231481 prot_O95573 [extracellular] + pmet_HMR_0373_REV [cytosol] => (6Z,9Z,12Z,15Z,18Z,21Z)-THA [cytosol] + ATP [cytosol] + CoA [cytosol] | several | - | ACSL3 | -
(reversible) (No4) | 0.000231481 prot_Q5FVE4 [extracellular] + pmet_HMR_0373_REV [cytosol] => (6Z,9Z,12Z,15Z,18Z,21Z)-THA [cytosol] + ATP [cytosol] + CoA [cytosol] | several | - | ACSBG2 | -
(reversible) (No5) | 0.000231481 prot_O14975 [extracellular] + pmet_HMR_0373_REV [cytosol] => (6Z,9Z,12Z,15Z,18Z,21Z)-THA [cytosol] + ATP [cytosol] + CoA [cytosol] | several | - | SLC27A2 | -
(reversible) (No6) | 0.000231481 prot_P33121 [extracellular] + pmet_HMR_0373_REV [cytosol] => (6Z,9Z,12Z,15Z,18Z,21Z)-THA [cytosol] + ATP [cytosol] + CoA [cytosol] | several | - | ACSL1 | -
(reversible) (No7) | 0.000231481 prot_Q9UKU0 [extracellular] + pmet_HMR_0373_REV [cytosol] => (6Z,9Z,12Z,15Z,18Z,21Z)-THA [cytosol] + ATP [cytosol] + CoA [cytosol] | several | - | ACSL6 | -
(reversible) (No8) | 0.000231481 prot_Q9ULC5 [extracellular] + pmet_HMR_0373_REV [cytosol] => (6Z,9Z,12Z,15Z,18Z,21Z)-THA [cytosol] + ATP [cytosol] + CoA [cytosol] | several | - | ACSL5 | -
(reversible) (No1) | 0.00957854 prot_O60488 [extracellular] + pmet_HMR_0377_REV [cytosol] => (4Z,7Z,10Z,13Z,16Z,19Z)-docosahexaenoyl-CoA [cytosol] + AMP [cytosol] + PPi [cytosol] | several | - | ACSL4 | -
(reversible) (No2) | 0.00957854 prot_Q96GR2 [extracellular] + pmet_HMR_0377_REV [cytosol] => (4Z,7Z,10Z,13Z,16Z,19Z)-docosahexaenoyl-CoA [cytosol] + AMP [cytosol] + PPi [cytosol] | several | - | ACSBG1 | -
(reversible) (No3) | 0.00957854 prot_O95573 [extracellular] + pmet_HMR_0377_REV [cytosol] => (4Z,7Z,10Z,13Z,16Z,19Z)-docosahexaenoyl-CoA [cytosol] + AMP [cytosol] + PPi [cytosol] | several | - | ACSL3 | -
(reversible) (No4) | 0.00957854 prot_Q5FVE4 [extracellular] + pmet_HMR_0377_REV [cytosol] => (4Z,7Z,10Z,13Z,16Z,19Z)-docosahexaenoyl-CoA [cytosol] + AMP [cytosol] + PPi [cytosol] | several | - | ACSBG2 | -
(reversible) (No5) | 0.00957854 prot_O14975 [extracellular] + pmet_HMR_0377_REV [cytosol] => (4Z,7Z,10Z,13Z,16Z,19Z)-docosahexaenoyl-CoA [cytosol] + AMP [cytosol] + PPi [cytosol] | several | - | SLC27A2 | -
(reversible) (No6) | 0.00957854 prot_P33121 [extracellular] + pmet_HMR_0377_REV [cytosol] => (4Z,7Z,10Z,13Z,16Z,19Z)-docosahexaenoyl-CoA [cytosol] + AMP [cytosol] + PPi [cytosol] | several | - | ACSL1 | -
(reversible) (No7) | 0.00957854 prot_Q9UKU0 [extracellular] + pmet_HMR_0377_REV [cytosol] => (4Z,7Z,10Z,13Z,16Z,19Z)-docosahexaenoyl-CoA [cytosol] + AMP [cytosol] + PPi [cytosol] | several | - | ACSL6 | -
(reversible) (No8) | 0.00957854 prot_Q9ULC5 [extracellular] + pmet_HMR_0377_REV [cytosol] => (4Z,7Z,10Z,13Z,16Z,19Z)-docosahexaenoyl-CoA [cytosol] + AMP [cytosol] + PPi [cytosol] | several | - | ACSL5 | -
(reversible) (No1) | 0.000231481 prot_O60488 [extracellular] + pmet_HMR_0381_REV [cytosol] => (11Z,14Z,17Z)-eicosatrienoic acid [cytosol] + ATP [cytosol] + CoA [cytosol] | several | - | ACSL4 | -
(reversible) (No2) | 0.000231481 prot_Q96GR2 [extracellular] + pmet_HMR_0381_REV [cytosol] => (11Z,14Z,17Z)-eicosatrienoic acid [cytosol] + ATP [cytosol] + CoA [cytosol] | several | - | ACSBG1 | -
(reversible) (No3) | 0.000231481 prot_O95573 [extracellular] + pmet_HMR_0381_REV [cytosol] => (11Z,14Z,17Z)-eicosatrienoic acid [cytosol] + ATP [cytosol] + CoA [cytosol] | several | - | ACSL3 | -
(reversible) (No4) | 0.000231481 prot_Q5FVE4 [extracellular] + pmet_HMR_0381_REV [cytosol] => (11Z,14Z,17Z)-eicosatrienoic acid [cytosol] + ATP [cytosol] + CoA [cytosol] | several | - | ACSBG2 | -
(reversible) (No5) | 0.000231481 prot_O14975 [extracellular] + pmet_HMR_0381_REV [cytosol] => (11Z,14Z,17Z)-eicosatrienoic acid [cytosol] + ATP [cytosol] + CoA [cytosol] | several | - | SLC27A2 | -
(reversible) (No6) | 0.000231481 prot_P33121 [extracellular] + pmet_HMR_0381_REV [cytosol] => (11Z,14Z,17Z)-eicosatrienoic acid [cytosol] + ATP [cytosol] + CoA [cytosol] | several | - | ACSL1 | -
(reversible) (No7) | 0.000231481 prot_Q9UKU0 [extracellular] + pmet_HMR_0381_REV [cytosol] => (11Z,14Z,17Z)-eicosatrienoic acid [cytosol] + ATP [cytosol] + CoA [cytosol] | several | - | ACSL6 | -
(reversible) (No8) | 0.000231481 prot_Q9ULC5 [extracellular] + pmet_HMR_0381_REV [cytosol] => (11Z,14Z,17Z)-eicosatrienoic acid [cytosol] + ATP [cytosol] + CoA [cytosol] | several | - | ACSL5 | -
(reversible) (No1) | 0.000231481 prot_O60488 [extracellular] + pmet_HMR_0385_REV [cytosol] => 13,16,19-docosatrienoic acid [cytosol] + ATP [cytosol] + CoA [cytosol] | several | - | ACSL4 | -
(reversible) (No2) | 0.000231481 prot_Q96GR2 [extracellular] + pmet_HMR_0385_REV [cytosol] => 13,16,19-docosatrienoic acid [cytosol] + ATP [cytosol] + CoA [cytosol] | several | - | ACSBG1 | -
(reversible) (No3) | 0.000231481 prot_O95573 [extracellular] + pmet_HMR_0385_REV [cytosol] => 13,16,19-docosatrienoic acid [cytosol] + ATP [cytosol] + CoA [cytosol] | several | - | ACSL3 | -
(reversible) (No4) | 0.000231481 prot_Q5FVE4 [extracellular] + pmet_HMR_0385_REV [cytosol] => 13,16,19-docosatrienoic acid [cytosol] + ATP [cytosol] + CoA [cytosol] | several | - | ACSBG2 | -
(reversible) (No5) | 0.000231481 prot_O14975 [extracellular] + pmet_HMR_0385_REV [cytosol] => 13,16,19-docosatrienoic acid [cytosol] + ATP [cytosol] + CoA [cytosol] | several | - | SLC27A2 | -
(reversible) (No6) | 0.000231481 prot_P33121 [extracellular] + pmet_HMR_0385_REV [cytosol] => 13,16,19-docosatrienoic acid [cytosol] + ATP [cytosol] + CoA [cytosol] | several | - | ACSL1 | -
(reversible) (No7) | 0.000231481 prot_Q9UKU0 [extracellular] + pmet_HMR_0385_REV [cytosol] => 13,16,19-docosatrienoic acid [cytosol] + ATP [cytosol] + CoA [cytosol] | several | - | ACSL6 | -
(reversible) (No8) | 0.000231481 prot_Q9ULC5 [extracellular] + pmet_HMR_0385_REV [cytosol] => 13,16,19-docosatrienoic acid [cytosol] + ATP [cytosol] + CoA [cytosol] | several | - | ACSL5 | -
(reversible) (No1) | 0.000231481 prot_O60488 [extracellular] + pmet_HMR_0389_REV [cytosol] => 10,13,16,19-docosatetraenoic acid [cytosol] + ATP [cytosol] + CoA [cytosol] | several | - | ACSL4 | -
(reversible) (No2) | 0.000231481 prot_Q96GR2 [extracellular] + pmet_HMR_0389_REV [cytosol] => 10,13,16,19-docosatetraenoic acid [cytosol] + ATP [cytosol] + CoA [cytosol] | several | - | ACSBG1 | -
(reversible) (No3) | 0.000231481 prot_O95573 [extracellular] + pmet_HMR_0389_REV [cytosol] => 10,13,16,19-docosatetraenoic acid [cytosol] + ATP [cytosol] + CoA [cytosol] | several | - | ACSL3 | -
(reversible) (No4) | 0.000231481 prot_Q5FVE4 [extracellular] + pmet_HMR_0389_REV [cytosol] => 10,13,16,19-docosatetraenoic acid [cytosol] + ATP [cytosol] + CoA [cytosol] | several | - | ACSBG2 | -
(reversible) (No5) | 0.000231481 prot_O14975 [extracellular] + pmet_HMR_0389_REV [cytosol] => 10,13,16,19-docosatetraenoic acid [cytosol] + ATP [cytosol] + CoA [cytosol] | several | - | SLC27A2 | -
(reversible) (No6) | 0.000231481 prot_P33121 [extracellular] + pmet_HMR_0389_REV [cytosol] => 10,13,16,19-docosatetraenoic acid [cytosol] + ATP [cytosol] + CoA [cytosol] | several | - | ACSL1 | -
(reversible) (No7) | 0.000231481 prot_Q9UKU0 [extracellular] + pmet_HMR_0389_REV [cytosol] => 10,13,16,19-docosatetraenoic acid [cytosol] + ATP [cytosol] + CoA [cytosol] | several | - | ACSL6 | -
(reversible) (No8) | 0.000231481 prot_Q9ULC5 [extracellular] + pmet_HMR_0389_REV [cytosol] => 10,13,16,19-docosatetraenoic acid [cytosol] + ATP [cytosol] + CoA [cytosol] | several | - | ACSL5 | -
(reversible) (No1) | 0.000231481 prot_O60488 [extracellular] + pmet_HMR_0393_REV [cytosol] => 12,15,18,21-tetracosatetraenoic acid [cytosol] + ATP [cytosol] + CoA [cytosol] | several | - | ACSL4 | -
(reversible) (No2) | 0.000231481 prot_Q96GR2 [extracellular] + pmet_HMR_0393_REV [cytosol] => 12,15,18,21-tetracosatetraenoic acid [cytosol] + ATP [cytosol] + CoA [cytosol] | several | - | ACSBG1 | -
(reversible) (No3) | 0.000231481 prot_O95573 [extracellular] + pmet_HMR_0393_REV [cytosol] => 12,15,18,21-tetracosatetraenoic acid [cytosol] + ATP [cytosol] + CoA [cytosol] | several | - | ACSL3 | -
(reversible) (No4) | 0.000231481 prot_Q5FVE4 [extracellular] + pmet_HMR_0393_REV [cytosol] => 12,15,18,21-tetracosatetraenoic acid [cytosol] + ATP [cytosol] + CoA [cytosol] | several | - | ACSBG2 | -
(reversible) (No5) | 0.000231481 prot_O14975 [extracellular] + pmet_HMR_0393_REV [cytosol] => 12,15,18,21-tetracosatetraenoic acid [cytosol] + ATP [cytosol] + CoA [cytosol] | several | - | SLC27A2 | -
(reversible) (No6) | 0.000231481 prot_P33121 [extracellular] + pmet_HMR_0393_REV [cytosol] => 12,15,18,21-tetracosatetraenoic acid [cytosol] + ATP [cytosol] + CoA [cytosol] | several | - | ACSL1 | -
(reversible) (No7) | 0.000231481 prot_Q9UKU0 [extracellular] + pmet_HMR_0393_REV [cytosol] => 12,15,18,21-tetracosatetraenoic acid [cytosol] + ATP [cytosol] + CoA [cytosol] | several | - | ACSL6 | -
(reversible) (No8) | 0.000231481 prot_Q9ULC5 [extracellular] + pmet_HMR_0393_REV [cytosol] => 12,15,18,21-tetracosatetraenoic acid [cytosol] + ATP [cytosol] + CoA [cytosol] | several | - | ACSL5 | -
(reversible) (No1) | 0.00957854 prot_O60488 [extracellular] + pmet_HMR_0397_REV [cytosol] => AMP [cytosol] + linoleoyl-CoA [cytosol] + PPi [cytosol] | several | - | ACSL4 | -
(reversible) (No2) | 0.00957854 prot_Q96GR2 [extracellular] + pmet_HMR_0397_REV [cytosol] => AMP [cytosol] + linoleoyl-CoA [cytosol] + PPi [cytosol] | several | - | ACSBG1 | -
(reversible) (No3) | 0.00957854 prot_O95573 [extracellular] + pmet_HMR_0397_REV [cytosol] => AMP [cytosol] + linoleoyl-CoA [cytosol] + PPi [cytosol] | several | - | ACSL3 | -
(reversible) (No4) | 0.00957854 prot_Q5FVE4 [extracellular] + pmet_HMR_0397_REV [cytosol] => AMP [cytosol] + linoleoyl-CoA [cytosol] + PPi [cytosol] | several | - | ACSBG2 | -
(reversible) (No5) | 0.00957854 prot_O14975 [extracellular] + pmet_HMR_0397_REV [cytosol] => AMP [cytosol] + linoleoyl-CoA [cytosol] + PPi [cytosol] | several | - | SLC27A2 | -
(reversible) (No6) | 0.00957854 prot_P33121 [extracellular] + pmet_HMR_0397_REV [cytosol] => AMP [cytosol] + linoleoyl-CoA [cytosol] + PPi [cytosol] | several | - | ACSL1 | -
(reversible) (No7) | 0.00957854 prot_Q9UKU0 [extracellular] + pmet_HMR_0397_REV [cytosol] => AMP [cytosol] + linoleoyl-CoA [cytosol] + PPi [cytosol] | several | - | ACSL6 | -
(reversible) (No8) | 0.00957854 prot_Q9ULC5 [extracellular] + pmet_HMR_0397_REV [cytosol] => AMP [cytosol] + linoleoyl-CoA [cytosol] + PPi [cytosol] | several | - | ACSL5 | -
(reversible) (No1) | 0.00957854 prot_O60488 [extracellular] + pmet_HMR_0401_REV [cytosol] => AMP [cytosol] + gamma-linolenoyl-CoA [cytosol] + PPi [cytosol] | several | - | ACSL4 | -
(reversible) (No2) | 0.00957854 prot_Q96GR2 [extracellular] + pmet_HMR_0401_REV [cytosol] => AMP [cytosol] + gamma-linolenoyl-CoA [cytosol] + PPi [cytosol] | several | - | ACSBG1 | -
(reversible) (No3) | 0.00957854 prot_O95573 [extracellular] + pmet_HMR_0401_REV [cytosol] => AMP [cytosol] + gamma-linolenoyl-CoA [cytosol] + PPi [cytosol] | several | - | ACSL3 | -
(reversible) (No4) | 0.00957854 prot_Q5FVE4 [extracellular] + pmet_HMR_0401_REV [cytosol] => AMP [cytosol] + gamma-linolenoyl-CoA [cytosol] + PPi [cytosol] | several | - | ACSBG2 | -
(reversible) (No5) | 0.00957854 prot_O14975 [extracellular] + pmet_HMR_0401_REV [cytosol] => AMP [cytosol] + gamma-linolenoyl-CoA [cytosol] + PPi [cytosol] | several | - | SLC27A2 | -
(reversible) (No6) | 0.00957854 prot_P33121 [extracellular] + pmet_HMR_0401_REV [cytosol] => AMP [cytosol] + gamma-linolenoyl-CoA [cytosol] + PPi [cytosol] | several | - | ACSL1 | -
(reversible) (No7) | 0.00957854 prot_Q9UKU0 [extracellular] + pmet_HMR_0401_REV [cytosol] => AMP [cytosol] + gamma-linolenoyl-CoA [cytosol] + PPi [cytosol] | several | - | ACSL6 | -
(reversible) (No8) | 0.00957854 prot_Q9ULC5 [extracellular] + pmet_HMR_0401_REV [cytosol] => AMP [cytosol] + gamma-linolenoyl-CoA [cytosol] + PPi [cytosol] | several | - | ACSL5 | -
(reversible) (No1) | 0.00957854 prot_O60488 [extracellular] + pmet_HMR_0405_REV [cytosol] => AMP [cytosol] + dihomo-gamma-linolenoyl-CoA [cytosol] + PPi [cytosol] | several | - | ACSL4 | -
(reversible) (No2) | 0.00957854 prot_Q96GR2 [extracellular] + pmet_HMR_0405_REV [cytosol] => AMP [cytosol] + dihomo-gamma-linolenoyl-CoA [cytosol] + PPi [cytosol] | several | - | ACSBG1 | -
(reversible) (No3) | 0.00957854 prot_O95573 [extracellular] + pmet_HMR_0405_REV [cytosol] => AMP [cytosol] + dihomo-gamma-linolenoyl-CoA [cytosol] + PPi [cytosol] | several | - | ACSL3 | -
(reversible) (No4) | 0.00957854 prot_Q5FVE4 [extracellular] + pmet_HMR_0405_REV [cytosol] => AMP [cytosol] + dihomo-gamma-linolenoyl-CoA [cytosol] + PPi [cytosol] | several | - | ACSBG2 | -
(reversible) (No5) | 0.00957854 prot_O14975 [extracellular] + pmet_HMR_0405_REV [cytosol] => AMP [cytosol] + dihomo-gamma-linolenoyl-CoA [cytosol] + PPi [cytosol] | several | - | SLC27A2 | -
(reversible) (No6) | 0.00957854 prot_P33121 [extracellular] + pmet_HMR_0405_REV [cytosol] => AMP [cytosol] + dihomo-gamma-linolenoyl-CoA [cytosol] + PPi [cytosol] | several | - | ACSL1 | -
(reversible) (No7) | 0.00957854 prot_Q9UKU0 [extracellular] + pmet_HMR_0405_REV [cytosol] => AMP [cytosol] + dihomo-gamma-linolenoyl-CoA [cytosol] + PPi [cytosol] | several | - | ACSL6 | -
(reversible) (No8) | 0.00957854 prot_Q9ULC5 [extracellular] + pmet_HMR_0405_REV [cytosol] => AMP [cytosol] + dihomo-gamma-linolenoyl-CoA [cytosol] + PPi [cytosol] | several | - | ACSL5 | -
(reversible) (No1) | 0.00957854 prot_O60488 [extracellular] + pmet_HMR_0409_REV [cytosol] => AMP [cytosol] + arachidonyl-CoA [cytosol] + PPi [cytosol] | several | - | ACSL4 | -
(reversible) (No2) | 0.00957854 prot_Q96GR2 [extracellular] + pmet_HMR_0409_REV [cytosol] => AMP [cytosol] + arachidonyl-CoA [cytosol] + PPi [cytosol] | several | - | ACSBG1 | -
(reversible) (No3) | 0.00957854 prot_O95573 [extracellular] + pmet_HMR_0409_REV [cytosol] => AMP [cytosol] + arachidonyl-CoA [cytosol] + PPi [cytosol] | several | - | ACSL3 | -
(reversible) (No4) | 0.00957854 prot_Q5FVE4 [extracellular] + pmet_HMR_0409_REV [cytosol] => AMP [cytosol] + arachidonyl-CoA [cytosol] + PPi [cytosol] | several | - | ACSBG2 | -
(reversible) (No5) | 0.00957854 prot_O14975 [extracellular] + pmet_HMR_0409_REV [cytosol] => AMP [cytosol] + arachidonyl-CoA [cytosol] + PPi [cytosol] | several | - | SLC27A2 | -
(reversible) (No6) | 0.00957854 prot_P33121 [extracellular] + pmet_HMR_0409_REV [cytosol] => AMP [cytosol] + arachidonyl-CoA [cytosol] + PPi [cytosol] | several | - | ACSL1 | -
(reversible) (No7) | 0.00957854 prot_Q9UKU0 [extracellular] + pmet_HMR_0409_REV [cytosol] => AMP [cytosol] + arachidonyl-CoA [cytosol] + PPi [cytosol] | several | - | ACSL6 | -
(reversible) (No8) | 0.00957854 prot_Q9ULC5 [extracellular] + pmet_HMR_0409_REV [cytosol] => AMP [cytosol] + arachidonyl-CoA [cytosol] + PPi [cytosol] | several | - | ACSL5 | -
(reversible) (No1) | 0.00957854 prot_O60488 [extracellular] + pmet_HMR_0413_REV [cytosol] => (7Z,10Z,13Z,16Z)-docosatetraenoyl-CoA [cytosol] + AMP [cytosol] + PPi [cytosol] | several | - | ACSL4 | -
(reversible) (No2) | 0.00957854 prot_Q96GR2 [extracellular] + pmet_HMR_0413_REV [cytosol] => (7Z,10Z,13Z,16Z)-docosatetraenoyl-CoA [cytosol] + AMP [cytosol] + PPi [cytosol] | several | - | ACSBG1 | -
(reversible) (No3) | 0.00957854 prot_O95573 [extracellular] + pmet_HMR_0413_REV [cytosol] => (7Z,10Z,13Z,16Z)-docosatetraenoyl-CoA [cytosol] + AMP [cytosol] + PPi [cytosol] | several | - | ACSL3 | -
(reversible) (No4) | 0.00957854 prot_Q5FVE4 [extracellular] + pmet_HMR_0413_REV [cytosol] => (7Z,10Z,13Z,16Z)-docosatetraenoyl-CoA [cytosol] + AMP [cytosol] + PPi [cytosol] | several | - | ACSBG2 | -
(reversible) (No5) | 0.00957854 prot_O14975 [extracellular] + pmet_HMR_0413_REV [cytosol] => (7Z,10Z,13Z,16Z)-docosatetraenoyl-CoA [cytosol] + AMP [cytosol] + PPi [cytosol] | several | - | SLC27A2 | -
(reversible) (No6) | 0.00957854 prot_P33121 [extracellular] + pmet_HMR_0413_REV [cytosol] => (7Z,10Z,13Z,16Z)-docosatetraenoyl-CoA [cytosol] + AMP [cytosol] + PPi [cytosol] | several | - | ACSL1 | -
(reversible) (No7) | 0.00957854 prot_Q9UKU0 [extracellular] + pmet_HMR_0413_REV [cytosol] => (7Z,10Z,13Z,16Z)-docosatetraenoyl-CoA [cytosol] + AMP [cytosol] + PPi [cytosol] | several | - | ACSL6 | -
(reversible) (No8) | 0.00957854 prot_Q9ULC5 [extracellular] + pmet_HMR_0413_REV [cytosol] => (7Z,10Z,13Z,16Z)-docosatetraenoyl-CoA [cytosol] + AMP [cytosol] + PPi [cytosol] | several | - | ACSL5 | -
(reversible) (No1) | 0.000231481 prot_O60488 [extracellular] + pmet_HMR_0417_REV [cytosol] => (9Z,12Z,15Z,18Z)-TTA [cytosol] + ATP [cytosol] + CoA [cytosol] | several | - | ACSL4 | -
(reversible) (No2) | 0.000231481 prot_Q96GR2 [extracellular] + pmet_HMR_0417_REV [cytosol] => (9Z,12Z,15Z,18Z)-TTA [cytosol] + ATP [cytosol] + CoA [cytosol] | several | - | ACSBG1 | -
(reversible) (No3) | 0.000231481 prot_O95573 [extracellular] + pmet_HMR_0417_REV [cytosol] => (9Z,12Z,15Z,18Z)-TTA [cytosol] + ATP [cytosol] + CoA [cytosol] | several | - | ACSL3 | -
(reversible) (No4) | 0.000231481 prot_Q5FVE4 [extracellular] + pmet_HMR_0417_REV [cytosol] => (9Z,12Z,15Z,18Z)-TTA [cytosol] + ATP [cytosol] + CoA [cytosol] | several | - | ACSBG2 | -
(reversible) (No5) | 0.000231481 prot_O14975 [extracellular] + pmet_HMR_0417_REV [cytosol] => (9Z,12Z,15Z,18Z)-TTA [cytosol] + ATP [cytosol] + CoA [cytosol] | several | - | SLC27A2 | -
(reversible) (No6) | 0.000231481 prot_P33121 [extracellular] + pmet_HMR_0417_REV [cytosol] => (9Z,12Z,15Z,18Z)-TTA [cytosol] + ATP [cytosol] + CoA [cytosol] | several | - | ACSL1 | -
(reversible) (No7) | 0.000231481 prot_Q9UKU0 [extracellular] + pmet_HMR_0417_REV [cytosol] => (9Z,12Z,15Z,18Z)-TTA [cytosol] + ATP [cytosol] + CoA [cytosol] | several | - | ACSL6 | -
(reversible) (No8) | 0.000231481 prot_Q9ULC5 [extracellular] + pmet_HMR_0417_REV [cytosol] => (9Z,12Z,15Z,18Z)-TTA [cytosol] + ATP [cytosol] + CoA [cytosol] | several | - | ACSL5 | -
(reversible) (No1) | 0.000231481 prot_O60488 [extracellular] + pmet_HMR_0421_REV [cytosol] => (6Z,9Z,12Z,15Z,18Z)-TPA [cytosol] + ATP [cytosol] + CoA [cytosol] | several | - | ACSL4 | -
(reversible) (No2) | 0.000231481 prot_Q96GR2 [extracellular] + pmet_HMR_0421_REV [cytosol] => (6Z,9Z,12Z,15Z,18Z)-TPA [cytosol] + ATP [cytosol] + CoA [cytosol] | several | - | ACSBG1 | -
(reversible) (No3) | 0.000231481 prot_O95573 [extracellular] + pmet_HMR_0421_REV [cytosol] => (6Z,9Z,12Z,15Z,18Z)-TPA [cytosol] + ATP [cytosol] + CoA [cytosol] | several | - | ACSL3 | -
(reversible) (No4) | 0.000231481 prot_Q5FVE4 [extracellular] + pmet_HMR_0421_REV [cytosol] => (6Z,9Z,12Z,15Z,18Z)-TPA [cytosol] + ATP [cytosol] + CoA [cytosol] | several | - | ACSBG2 | -
(reversible) (No5) | 0.000231481 prot_O14975 [extracellular] + pmet_HMR_0421_REV [cytosol] => (6Z,9Z,12Z,15Z,18Z)-TPA [cytosol] + ATP [cytosol] + CoA [cytosol] | several | - | SLC27A2 | -
(reversible) (No6) | 0.000231481 prot_P33121 [extracellular] + pmet_HMR_0421_REV [cytosol] => (6Z,9Z,12Z,15Z,18Z)-TPA [cytosol] + ATP [cytosol] + CoA [cytosol] | several | - | ACSL1 | -
(reversible) (No7) | 0.000231481 prot_Q9UKU0 [extracellular] + pmet_HMR_0421_REV [cytosol] => (6Z,9Z,12Z,15Z,18Z)-TPA [cytosol] + ATP [cytosol] + CoA [cytosol] | several | - | ACSL6 | -
(reversible) (No8) | 0.000231481 prot_Q9ULC5 [extracellular] + pmet_HMR_0421_REV [cytosol] => (6Z,9Z,12Z,15Z,18Z)-TPA [cytosol] + ATP [cytosol] + CoA [cytosol] | several | - | ACSL5 | -
(reversible) (No1) | 0.000231481 prot_O60488 [extracellular] + pmet_HMR_0425_REV [cytosol] => (4Z,7Z,10Z,13Z,16Z)-DPA [cytosol] + ATP [cytosol] + CoA [cytosol] | several | - | ACSL4 | -
(reversible) (No2) | 0.000231481 prot_Q96GR2 [extracellular] + pmet_HMR_0425_REV [cytosol] => (4Z,7Z,10Z,13Z,16Z)-DPA [cytosol] + ATP [cytosol] + CoA [cytosol] | several | - | ACSBG1 | -
(reversible) (No3) | 0.000231481 prot_O95573 [extracellular] + pmet_HMR_0425_REV [cytosol] => (4Z,7Z,10Z,13Z,16Z)-DPA [cytosol] + ATP [cytosol] + CoA [cytosol] | several | - | ACSL3 | -
(reversible) (No4) | 0.000231481 prot_Q5FVE4 [extracellular] + pmet_HMR_0425_REV [cytosol] => (4Z,7Z,10Z,13Z,16Z)-DPA [cytosol] + ATP [cytosol] + CoA [cytosol] | several | - | ACSBG2 | -
(reversible) (No5) | 0.000231481 prot_O14975 [extracellular] + pmet_HMR_0425_REV [cytosol] => (4Z,7Z,10Z,13Z,16Z)-DPA [cytosol] + ATP [cytosol] + CoA [cytosol] | several | - | SLC27A2 | -
(reversible) (No6) | 0.000231481 prot_P33121 [extracellular] + pmet_HMR_0425_REV [cytosol] => (4Z,7Z,10Z,13Z,16Z)-DPA [cytosol] + ATP [cytosol] + CoA [cytosol] | several | - | ACSL1 | -
(reversible) (No7) | 0.000231481 prot_Q9UKU0 [extracellular] + pmet_HMR_0425_REV [cytosol] => (4Z,7Z,10Z,13Z,16Z)-DPA [cytosol] + ATP [cytosol] + CoA [cytosol] | several | - | ACSL6 | -
(reversible) (No8) | 0.000231481 prot_Q9ULC5 [extracellular] + pmet_HMR_0425_REV [cytosol] => (4Z,7Z,10Z,13Z,16Z)-DPA [cytosol] + ATP [cytosol] + CoA [cytosol] | several | - | ACSL5 | -
(reversible) (No1) | 0.000231481 prot_O60488 [extracellular] + pmet_HMR_0429_REV [cytosol] => (11Z,14Z)-eicosadienoic acid [cytosol] + ATP [cytosol] + CoA [cytosol] | several | - | ACSL4 | -
(reversible) (No2) | 0.000231481 prot_Q96GR2 [extracellular] + pmet_HMR_0429_REV [cytosol] => (11Z,14Z)-eicosadienoic acid [cytosol] + ATP [cytosol] + CoA [cytosol] | several | - | ACSBG1 | -
(reversible) (No3) | 0.000231481 prot_O95573 [extracellular] + pmet_HMR_0429_REV [cytosol] => (11Z,14Z)-eicosadienoic acid [cytosol] + ATP [cytosol] + CoA [cytosol] | several | - | ACSL3 | -
(reversible) (No4) | 0.000231481 prot_Q5FVE4 [extracellular] + pmet_HMR_0429_REV [cytosol] => (11Z,14Z)-eicosadienoic acid [cytosol] + ATP [cytosol] + CoA [cytosol] | several | - | ACSBG2 | -
(reversible) (No5) | 0.000231481 prot_O14975 [extracellular] + pmet_HMR_0429_REV [cytosol] => (11Z,14Z)-eicosadienoic acid [cytosol] + ATP [cytosol] + CoA [cytosol] | several | - | SLC27A2 | -
(reversible) (No6) | 0.000231481 prot_P33121 [extracellular] + pmet_HMR_0429_REV [cytosol] => (11Z,14Z)-eicosadienoic acid [cytosol] + ATP [cytosol] + CoA [cytosol] | several | - | ACSL1 | -
(reversible) (No7) | 0.000231481 prot_Q9UKU0 [extracellular] + pmet_HMR_0429_REV [cytosol] => (11Z,14Z)-eicosadienoic acid [cytosol] + ATP [cytosol] + CoA [cytosol] | several | - | ACSL6 | -
(reversible) (No8) | 0.000231481 prot_Q9ULC5 [extracellular] + pmet_HMR_0429_REV [cytosol] => (11Z,14Z)-eicosadienoic acid [cytosol] + ATP [cytosol] + CoA [cytosol] | several | - | ACSL5 | -
(reversible) (No1) | 0.000231481 prot_O60488 [extracellular] + pmet_HMR_0433_REV [cytosol] => (13Z,16Z)-docosadienoic acid [cytosol] + ATP [cytosol] + CoA [cytosol] | several | - | ACSL4 | -
(reversible) (No2) | 0.000231481 prot_Q96GR2 [extracellular] + pmet_HMR_0433_REV [cytosol] => (13Z,16Z)-docosadienoic acid [cytosol] + ATP [cytosol] + CoA [cytosol] | several | - | ACSBG1 | -
(reversible) (No3) | 0.000231481 prot_O95573 [extracellular] + pmet_HMR_0433_REV [cytosol] => (13Z,16Z)-docosadienoic acid [cytosol] + ATP [cytosol] + CoA [cytosol] | several | - | ACSL3 | -
(reversible) (No4) | 0.000231481 prot_Q5FVE4 [extracellular] + pmet_HMR_0433_REV [cytosol] => (13Z,16Z)-docosadienoic acid [cytosol] + ATP [cytosol] + CoA [cytosol] | several | - | ACSBG2 | -
(reversible) (No5) | 0.000231481 prot_O14975 [extracellular] + pmet_HMR_0433_REV [cytosol] => (13Z,16Z)-docosadienoic acid [cytosol] + ATP [cytosol] + CoA [cytosol] | several | - | SLC27A2 | -
(reversible) (No6) | 0.000231481 prot_P33121 [extracellular] + pmet_HMR_0433_REV [cytosol] => (13Z,16Z)-docosadienoic acid [cytosol] + ATP [cytosol] + CoA [cytosol] | several | - | ACSL1 | -
(reversible) (No7) | 0.000231481 prot_Q9UKU0 [extracellular] + pmet_HMR_0433_REV [cytosol] => (13Z,16Z)-docosadienoic acid [cytosol] + ATP [cytosol] + CoA [cytosol] | several | - | ACSL6 | -
(reversible) (No8) | 0.000231481 prot_Q9ULC5 [extracellular] + pmet_HMR_0433_REV [cytosol] => (13Z,16Z)-docosadienoic acid [cytosol] + ATP [cytosol] + CoA [cytosol] | several | - | ACSL5 | -
(reversible) (No1) | 0.00957854 prot_O60488 [extracellular] + pmet_HMR_0437_REV [cytosol] => 10,13,16-docosatrienoyl-CoA [cytosol] + AMP [cytosol] + PPi [cytosol] | several | - | ACSL4 | -
(reversible) (No2) | 0.00957854 prot_Q96GR2 [extracellular] + pmet_HMR_0437_REV [cytosol] => 10,13,16-docosatrienoyl-CoA [cytosol] + AMP [cytosol] + PPi [cytosol] | several | - | ACSBG1 | -
(reversible) (No3) | 0.00957854 prot_O95573 [extracellular] + pmet_HMR_0437_REV [cytosol] => 10,13,16-docosatrienoyl-CoA [cytosol] + AMP [cytosol] + PPi [cytosol] | several | - | ACSL3 | -
(reversible) (No4) | 0.00957854 prot_Q5FVE4 [extracellular] + pmet_HMR_0437_REV [cytosol] => 10,13,16-docosatrienoyl-CoA [cytosol] + AMP [cytosol] + PPi [cytosol] | several | - | ACSBG2 | -
(reversible) (No5) | 0.00957854 prot_O14975 [extracellular] + pmet_HMR_0437_REV [cytosol] => 10,13,16-docosatrienoyl-CoA [cytosol] + AMP [cytosol] + PPi [cytosol] | several | - | SLC27A2 | -
(reversible) (No6) | 0.00957854 prot_P33121 [extracellular] + pmet_HMR_0437_REV [cytosol] => 10,13,16-docosatrienoyl-CoA [cytosol] + AMP [cytosol] + PPi [cytosol] | several | - | ACSL1 | -
(reversible) (No7) | 0.00957854 prot_Q9UKU0 [extracellular] + pmet_HMR_0437_REV [cytosol] => 10,13,16-docosatrienoyl-CoA [cytosol] + AMP [cytosol] + PPi [cytosol] | several | - | ACSL6 | -
(reversible) (No8) | 0.00957854 prot_Q9ULC5 [extracellular] + pmet_HMR_0437_REV [cytosol] => 10,13,16-docosatrienoyl-CoA [cytosol] + AMP [cytosol] + PPi [cytosol] | several | - | ACSL5 | -
(reversible) (No1) | 0.00957854 prot_O60488 [extracellular] + pmet_HMR_2942_REV [endoplasmic reticulum] => AMP [endoplasmic reticulum] + lauroyl-CoA [endoplasmic reticulum] + PPi [endoplasmic reticulum] | several | - | ACSL4 | -
(reversible) (No2) | 0.00957854 prot_Q96GR2 [extracellular] + pmet_HMR_2942_REV [endoplasmic reticulum] => AMP [endoplasmic reticulum] + lauroyl-CoA [endoplasmic reticulum] + PPi [endoplasmic reticulum] | several | - | ACSBG1 | -
(reversible) (No3) | 0.00957854 prot_O95573 [extracellular] + pmet_HMR_2942_REV [endoplasmic reticulum] => AMP [endoplasmic reticulum] + lauroyl-CoA [endoplasmic reticulum] + PPi [endoplasmic reticulum] | several | - | ACSL3 | -
(reversible) (No4) | 0.00957854 prot_Q5FVE4 [extracellular] + pmet_HMR_2942_REV [endoplasmic reticulum] => AMP [endoplasmic reticulum] + lauroyl-CoA [endoplasmic reticulum] + PPi [endoplasmic reticulum] | several | - | ACSBG2 | -
(reversible) (No5) | 0.00957854 prot_O14975 [extracellular] + pmet_HMR_2942_REV [endoplasmic reticulum] => AMP [endoplasmic reticulum] + lauroyl-CoA [endoplasmic reticulum] + PPi [endoplasmic reticulum] | several | - | SLC27A2 | -
(reversible) (No6) | 0.00957854 prot_P33121 [extracellular] + pmet_HMR_2942_REV [endoplasmic reticulum] => AMP [endoplasmic reticulum] + lauroyl-CoA [endoplasmic reticulum] + PPi [endoplasmic reticulum] | several | - | ACSL1 | -

Subsystem: Transport